One subsystem of 1496.16375.PATRIC.KEGGprot.bhi (csbl/cdifficile_diet_interactions), a genome-scale metabolic model of an organism or community that the file does not name: 5 reactions and 6 genes.
The model file names no subsystems; reactions are grouped by the subsystem or pathway that their identifiers have in BiGG, VMH, KEGG or MetaCyc, so a group may be only a fragment of its pathway.
Identifiers like now:GBF35_11770 are KEGG genes, often of other species, which seem to stand in for this genome's matching genes.

- H2O + (R)-Prunasin ⇌ Mandelonitrile + ALPHA-D-GLUCOSE in the cytosol. (R)-Prunasin beta-D-glucohydrolase (EC 3.2.1.118), encoded by now:GBF35_11770 or noa:BKM31_32915.
- (R)-Prunasin + ALPHA-D-GLUCOSE ⇌ (R)-Amygdalin + H2O in the cytosol. amygdalin beta-glucosidase (EC 3.2.1.117), encoded by now:GBF35_11770 or noa:BKM31_32915.
- L-3-Cyanoalanine + L-Glutamate ⇌ gamma-Glutamyl-beta-cyanoalanine + H2O in the cytosol. (5-Glutamyl)-peptide:amino-acid 5-glutamyltransferase (EC 2.3.2.2), encoded by hpaz:K756_11830 or cdf:CD630_15340.
- alpha-Aminopropiononitrile + 2 H2O + H+ ⇌ NH3 + D-Alanine in the cytosol. alpha-Aminopropiononitrile aminohydrolase (EC 3.5.5.1), encoded by cdf:CD630_28420 or lrs:PX52LOC_04805.
- 4-Amino-4-cyanobutanoic acid + 2 H2O ⇌ NH3 + D-Glutamate in the cytosol. gamma-Amino-gamma-cyanobutanoate aminohydrolase (EC 3.5.5.1), encoded by cdf:CD630_28420 or lrs:PX52LOC_04805.

Genes: now:GBF35_11770, noa:BKM31_32915, hpaz:K756_11830, cdf:CD630_15340, cdf:CD630_28420, lrs:PX52LOC_04805

Subsystem: Cyanoamino acid metabolism